Tetracycline biosynthesis in Staphylococcus aureus subsp. aureus T0131
Subsystem of Path2Models BMID000000142623, a genome-scale metabolic model of Staphylococcus aureus subsp. aureus T0131. It holds 1 reaction and 6 genes.
The model assigns no subsystems; reactions are grouped by the KEGG pathway of their KEGG reaction, so a group may be only a fragment of its pathway. Arrows are two-way because the pipeline did not curate directions.

- H(+) + malonyl-CoA(5-) + ADP + phosphate <-> acetyl-CoA(4-) + ATP + bicarbonate in the intracellular. Acetyl-CoA:carbon-dioxide ligase (ADP-forming) (EC 6.4.1.2), encoded by SAT0131_01620 or SAT0131_01621 or SAT0131_01702 or SAT0131_01703 or SAT0131_01803 or SAT0131_01804.

Genes: SAT0131_01620, SAT0131_01621, SAT0131_01702, SAT0131_01703, SAT0131_01803, SAT0131_01804